Carbon fixation in photosynthetic organisms - Yersinia pestis Harbin35
KEGG pathway ypj00710
Organism: Yersinia pestis Harbin35 (Prokaryotes > Bacteria > Enterobacteria > Yersinia)
Derived from the reference map by orthology, which does not show that the pathway is active here.
Class: Metabolism > Energy metabolism

CAM (Crassulacean acid metabolism), dark (module M00168, complete in this genome):
1) Phosphoenolpyruvate + CO2 => Oxaloacetate. Orthophosphate + Oxaloacetate <=> H2O + Phosphoenolpyruvate + CO2 (R00345, EC 4.1.1.31). Catalysed by phosphoenolpyruvate carboxylase: CH55_3076.
2) Oxaloacetate => (S)-Malate. (S)-Malate + NAD+ <=> Oxaloacetate + NADH + H+ (R00342, EC 1.1.1.37). Catalysed by malate dehydrogenase: mdh (CH55_3352).

Reductive pentose phosphate cycle (Calvin cycle) (module M00165, partly present):
1) CO2 + D-Ribulose 1,5-bisphosphate => 3-Phospho-D-glycerate. Reaction R00024. No gene is listed for this step.
2) 3-Phospho-D-glycerate => 3-Phospho-D-glyceroyl phosphate. ATP + 3-Phospho-D-glycerate <=> ADP + 3-Phospho-D-glyceroyl phosphate (R01512, EC 2.7.2.3). Catalysed by phosphoglycerate kinase: CH55_3619.
3) 3-Phospho-D-glyceroyl phosphate => D-Glyceraldehyde 3-phosphate. D-Glyceraldehyde 3-phosphate + Orthophosphate + NAD+ <=> 3-Phospho-D-glyceroyl phosphate + NADH + H+ (R01061, EC 1.2.1.12). Catalysed by glyceraldehyde 3-phosphate dehydrogenase (phosphorylating): gap (CH55_581).
4) D-Glyceraldehyde 3-phosphate <=> Glycerone phosphate (R01015, EC 5.3.1.1). Catalysed by triosephosphate isomerase (TIM): tpiA (CH55_3046).
5) D-Glyceraldehyde 3-phosphate + Glycerone phosphate => D-Fructose 1,6-bisphosphate. D-Fructose 1,6-bisphosphate <=> Glycerone phosphate + D-Glyceraldehyde 3-phosphate (R01068, EC 4.1.2.13). Catalysed by fructose-bisphosphate aldolase, class II: CH55_2640, fbaA (CH55_3620).
6) D-Fructose 1,6-bisphosphate => D-Fructose 6-phosphate. D-Fructose 1,6-bisphosphate + H2O <=> D-Fructose 6-phosphate + Orthophosphate (R00762, EC 3.1.3.11). Catalysed by fructose-1,6-bisphosphatase II: glpX (CH55_3050); fructose-1,6-bisphosphatase I: CH55_3356.
7) D-Fructose 6-phosphate + D-Glyceraldehyde 3-phosphate <=> D-Erythrose 4-phosphate + D-Xylulose 5-phosphate (R01067, EC 2.2.1.1). Catalysed by transketolase: CH55_1893, CH55_1894, tkt (CH55_3616).
8) D-Erythrose 4-phosphate + Glycerone phosphate => Sedoheptulose 1,7-bisphosphate. Sedoheptulose 1,7-bisphosphate <=> Glycerone phosphate + D-Erythrose 4-phosphate (R01829, EC 4.1.2.13). Catalysed by fructose-bisphosphate aldolase, class II: CH55_2640, fbaA.
9) From the product of step 7: D-Erythrose 4-phosphate + D-Fructose 6-phosphate => Sedoheptulose 7-phosphate + D-Glyceraldehyde 3-phosphate. Sedoheptulose 7-phosphate + D-Glyceraldehyde 3-phosphate <=> D-Erythrose 4-phosphate + D-Fructose 6-phosphate (R08575, EC 2.2.1.2). Catalysed by transaldolase: tal (CH55_2343).
10) From the product of step 8: Sedoheptulose 1,7-bisphosphate => Sedoheptulose 7-phosphate. Reaction R01845. No gene is listed for this step.
11) Sedoheptulose 7-phosphate + D-Glyceraldehyde 3-phosphate <=> D-Ribose 5-phosphate + D-Xylulose 5-phosphate (R01641, EC 2.2.1.1). Catalysed by transketolase: CH55_1893, CH55_1894, tkt.
12) D-Ribose 5-phosphate <=> D-Ribulose 5-phosphate (R01056, EC 5.3.1.6). Catalysed by ribose 5-phosphate isomerase A: rpiA (CH55_1255), rpiA (CH55_3625); ribose 5-phosphate isomerase B: rpiB (CH55_1932).
13) From the product of step 11: D-Xylulose 5-phosphate => D-Ribulose 5-phosphate. D-Ribulose 5-phosphate <=> D-Xylulose 5-phosphate (R01529, EC 5.1.3.1). Catalysed by ribulose-phosphate 3-epimerase: rpe (CH55_2898).
14) D-Ribulose 5-phosphate => D-Ribulose 1,5-bisphosphate. ATP + D-Ribulose 5-phosphate <=> ADP + D-Ribulose 1,5-bisphosphate (R01523, EC 2.7.1.19). Catalysed by phosphoribulokinase: CH55_2918.

Further reactions:
- Oxaloacetate => Phosphoenolpyruvate. ATP + Oxaloacetate <=> ADP + Phosphoenolpyruvate + CO2 (R00341, EC 4.1.1.49). Catalysed by phosphoenolpyruvate carboxykinase (ATP): pckA (CH55_2881).
- (S)-Malate <=> Pyruvate + CO2. (S)-Malate + NADP+ <=> Pyruvate + CO2 + NADPH + H+ (R00216, EC 1.1.1.40). Catalysed by malate dehydrogenase (oxaloacetate-decarboxylating)(NADP+): CH55_4036.

Modules complete in this genome:
- CAM (Crassulacean acid metabolism), dark (M00168)
